# Sulfur cycle - Stratiformator vulcanicus
KEGG pathway svp01320
Organism: Stratiformator vulcanicus (Prokaryotes > Bacteria > Planctomycetota > Stratiformator)
The steps and any description are KEGG's general ones. This genome's genes are matched to them by orthology.
Only part of this genome's gene assignments is listed here.
Class: Pathway map

Sulfur is one of the six most common chemical elements CHNOPS that constitute living organisms. This map shows a biogeochemical cycle of sulfur compounds and how different microorganisms are responsible for chemical transformations under different environments including atmospheric, hydrospheric and lithospheric environments. Details of chemical reactions and responsible enzymes are shown in map00920 for Sulfur metabolism. Here chemical transformations are represented by KEGG modules, including sulfur reduction from elemental sulfur to hydrogen sulfide by sulfur-reducing bacteria and archaea, sulfide oxidation from hydrogen sulfide to elemental sulfur by sulfur-oxidizing phototrophs, sulfur oxidataion from thiosulfate to sulfate by sulfur-oxidizing chemotrophs, dissimilatory sulfate reduction by sulfate-reducing bacteria and archaea, and assimilatory sulfate reduction by both prokaryotes and eukaryotes excluding animals.

Assimilatory sulfate reduction, sulfate => H2S (module M00176, complete in this genome)
1) Sulfate => Adenylyl sulfate. ATP + Sulfate <=> Diphosphate + Adenylyl sulfate (R00529, EC 2.7.7.4). Catalysed by sulfate adenylyltransferase: sat (Pan189_20380).
2) Adenylyl sulfate => 3'-Phosphoadenylyl sulfate. ATP + Adenylyl sulfate <=> ADP + 3'-Phosphoadenylyl sulfate (R00509, EC 2.7.1.25). Catalysed by adenylylsulfate kinase: cysC (Pan189_18590).
3) 3'-Phosphoadenylyl sulfate => Sulfite. Thioredoxin + 3'-Phosphoadenylyl sulfate <=> Thioredoxin disulfide + Sulfite + Adenosine 3',5'-bisphosphate (R02021, EC 1.8.4.8). Catalysed by phosphoadenosine phosphosulfate reductase: cysH (Pan189_02420).
4) Sulfite => Hydrogen sulfide. Hydrogen sulfide + 6 Oxidized ferredoxin + 3 H2O <=> Sulfite + 6 Reduced ferredoxin + 6 H+ (R00859, EC 1.8.7.1). Catalysed by sulfite reductase (ferredoxin): sir (Pan189_21200).

Further reactions
- Hydrogen sulfide => L-Cysteine. O-Acetyl-L-serine + Hydrogen sulfide <=> L-Cysteine + Acetate (R00897, EC 2.5.1.47). Catalysed by cysteine synthase: cysK (Pan189_33610).

Modules complete in this genome
- Cysteine biosynthesis, serine => cysteine (M00021)
- Assimilatory sulfate reduction, sulfate => H2S (M00176)
